One subsystem of AGORA2 Ruminococcaceae nov ERR1022445, a genome-scale metabolic model of Ruminococcaceae nov ERR1022445, version 2.01: 3 reactions and 3 genes.

- ATP + D-Galactose => ADP + D-galactopyranose 1-phosphate + H+ in the cytosol. Galactokinase (EC 2.7.1.6), encoded by ERR1022445.contigs.RAST.CDS.4354.
- D-galactopyranose 1-phosphate + H+ + UTP <=> Diphosphate + UDP-D-galactose(2-) in the cytosol. Galactose-1-Phosphate Uridylyltransferase (EC 2.7.7.10, 2.7.7.64), encoded by ERR1022445.contigs.RAST.CDS.4352.
- UDPglucose <=> UDP-D-galactose(2-) in the cytosol. UDPglucose 4-Epimerase (EC 5.1.3.2), encoded by ERR1022445.contigs.RAST.CDS.4353.

Subsystem: Galactose metabolism